EMBL GEMs Dietzia alimentaria BP 27 1: Anaplerotic Reactions
Organism: Dietzia alimentaria BP 27 1
5 reactions and 5 genes.
The model file names no subsystems; reactions are grouped by the subsystem or pathway that their identifiers have in BiGG, VMH, KEGG or MetaCyc, so a group may be only a fragment of its pathway.

1. Isocitrate lyase (ICL), EC 4.1.3.1
   Isocitrate -> Glyoxylate + Succinate  (cytosol)
   Genes: WP_067717135.1

2. Malate synthase (MALS), EC 2.3.3.9
   Acetyl-CoA + Glyoxylate + H2O -> Coenzyme A + H+ + L-Malate  (cytosol)
   Genes: WP_069389085.1

3. Inorganic diphosphatase (PPA), EC 3.6.1.1
   H2O + Diphosphate -> H+ + 2 Phosphate  (cytosol)
   Genes: WP_067711556.1 or WP_069389635.1

4. Inorganic triphosphatase (PPA2), EC 3.6.1.25
   H2O + Inorganic triphosphate -> H+ + Phosphate + Diphosphate  (cytosol)
   Genes: WP_069389635.1

5. Phosphoenolpyruvate carboxykinase (PPCK), EC 4.1.1.49
   ATP + Oxaloacetate -> ADP + CO2 + Phosphoenolpyruvate  (cytosol)
   Genes: WP_069389410.1